Vitamin C metabolism in Mus musculus
Subsystem of ftinit_iMiceBrain_prerefined (BaloniLab/iMiceBrain), a genome-scale metabolic model of Mus musculus. It holds 3 reactions and 11 genes.

reaction | equation | compartment | EC | gene rule | PMID
Dehydroascorbate Reductase | Nicotinamide Adenine Dinucleotide Phosphate - Reduced + Dehydroascorbide => Nicotinamide Adenine Dinucleotide Phosphate + L-Ascorbate | cytoplasm | - | Glrx or Glrx2 | -
Glucuronolactone reductase | Nicotinamide Adenine Dinucleotide Phosphate + L-Gulono-1,4-Lactone <=> Proton + Nicotinamide Adenine Dinucleotide Phosphate - Reduced + D-Glucurono-6,3-Lactone | cytoplasm | 1.1.1.20 | - | -
D-Glucuronolactone:NAD+ oxidoreductase | 2 Water + Nicotinamide Adenine Dinucleotide + D-Glucurono-6,3-Lactone => 3 Proton + Nicotinamide Adenine Dinucleotide - Reduced + D-Glucarate | cytoplasm | 1.2.1.3 | Aldh9a1 or Aldh1a3 or Aldh3a2 or Aldh1a2 or Aldh3a1 or Aldh1a1 or Aldh3b1 or Aldh3b3 or Aldh3b2 | -

Genes: Glrx, Glrx2, Aldh9a1, Aldh1a3, Aldh3a2, Aldh1a2, Aldh3a1, Aldh1a1, Aldh3b1, Aldh3b3, Aldh3b2